A KEGG organism pathway
Organism: Yersinia pestis El Dorado (Prokaryotes > Bacteria > Enterobacteria > Yersinia) (part 3 of 3)
Projected from a reference pathway through KEGG orthologs, so not all of it need apply to this organism.

Further reactions
Phosphatidylserine <=> Phosphatidylethanolamine. Phosphatidylserine <=> Phosphatidylethanolamine + CO2 (R02055, EC 4.1.1.65). Catalysed by phosphatidylserine decarboxylase: psd (CH46_552).
Phosphatidate <=> CDP-diacylglycerol. CTP + Phosphatidate <=> Diphosphate + CDP-diacylglycerol (R01799, EC 2.7.7.41). Catalysed by phosphatidate cytidylyltransferase: CH46_2286, cdsA (CH46_4094).
Phosphatidate <=> 1-Acyl-sn-glycerol 3-phosphate. Phosphatidate + CoA <=> 1-Acyl-sn-glycerol 3-phosphate + Acyl-CoA (R02241, EC 2.3.1.51). Catalysed by 1-acyl-sn-glycerol-3-phosphate acyltransferase: plsC (CH46_246).
1,2-Diacyl-sn-glycerol <=> Phosphatidate. ATP + 1,2-Diacyl-sn-glycerol <=> ADP + Phosphatidate (R02240, EC 2.7.1.107). Catalysed by diacylglycerol kinase (ATP): dgkA (CH46_601).
Phosphatidylcholine <=> (9Z,12Z,15Z)-Octadecatrienoic acid. Phosphatidylcholine + H2O <=> 1-Acyl-sn-glycero-3-phosphocholine + (9Z,12Z,15Z)-Octadecatrienoic acid (R07859, EC 3.1.1.4). Catalysed by phospholipase A1/A2: pldA (CH46_1232).
Phosphatidylcholine <=> (9Z,12Z,15Z)-Octadecatrienoic acid. Phosphatidylcholine + H2O <=> 2-Acyl-sn-glycero-3-phosphocholine + (9Z,12Z,15Z)-Octadecatrienoic acid (R07860, EC 3.1.1.32). Catalysed by phospholipase A1/A2: pldA.
ADP <=> ATP. ATP + NDP <=> ADP + Nucleoside triphosphate (R00331, EC 2.7.4.6). Catalysed by nucleoside-diphosphate kinase: ndk (CH46_2219).
L-Glutamate 5-semialdehyde <=> L-Glutamyl 5-phosphate. L-Glutamate 5-semialdehyde + Orthophosphate + NADP+ <=> L-Glutamyl 5-phosphate + NADPH + H+ (R03313, EC 1.2.1.41). Catalysed by glutamate-5-semialdehyde dehydrogenase: proA (CH46_1885).
N-Acetyl-L-glutamate 5-semialdehyde <=> N-Acetyl-L-glutamate 5-phosphate. N-Acetyl-L-glutamate 5-semialdehyde + Orthophosphate + NADP+ <=> N-Acetyl-L-glutamate 5-phosphate + NADPH + H+ (R03443, EC 1.2.1.38). Catalysed by N-acetyl-gamma-glutamyl-phosphate reductase: argC (CH46_1131).
L-Ornithine <=> Putrescine. L-Ornithine <=> Putrescine + CO2 (R00670, EC 4.1.1.17). Catalysed by ornithine decarboxylase: CH46_4186.
S-Adenosylmethioninamine + Putrescine <=> Spermidine. S-Adenosylmethioninamine + Putrescine <=> 5'-Methylthioadenosine + Spermidine (R01920, EC 2.5.1.16). Catalysed by spermidine synthase: speE (CH46_1679).
sn-Glycerol 3-phosphate <=> Glycerone phosphate. sn-Glycerol 3-phosphate + NAD+ <=> Glycerone phosphate + NADH + H+ (R00842, EC 1.1.1.94). Catalysed by glycerol-3-phosphate dehydrogenase (NAD(P)+): CH46_846.
sn-Glycerol 3-phosphate <=> Glycerone phosphate. sn-Glycerol 3-phosphate + NADP+ <=> Glycerone phosphate + NADPH + H+ (R00844, EC 1.1.1.94). Catalysed by glycerol-3-phosphate dehydrogenase (NAD(P)+): CH46_846.
sn-Glycerol 3-phosphate <=> Glycerone phosphate. sn-Glycerol 3-phosphate + FAD <=> Glycerone phosphate + FADH2 (R00848, EC 1.1.5.3). Catalysed by glycerol-3-phosphate dehydrogenase: CH46_1121, glpA (CH46_1240); glycerol-3-phosphate dehydrogenase subunit B: glpB (CH46_1241); glycerol-3-phosphate dehydrogenase subunit C: glpC (CH46_1242).
sn-Glycerol 3-phosphate <=> 1-Acyl-sn-glycerol 3-phosphate. sn-Glycerol 3-phosphate + Acyl-CoA <=> 1-Acyl-sn-glycerol 3-phosphate + CoA (R00851, EC 2.3.1.15). Catalysed by glycerol-3-phosphate O-acyltransferase: plsB (CH46_602).
sn-Glycerol 3-phosphate <=> 1-Acyl-sn-glycerol 3-phosphate. Acyl phosphate + sn-Glycerol 3-phosphate <=> 1-Acyl-sn-glycerol 3-phosphate + Orthophosphate (R12241, EC 2.3.1.275). Catalysed by acyl phosphate:glycerol-3-phosphate acyltransferase: plsY (CH46_271).
D-Ribulose 5-phosphate <=> D-Xylulose 5-phosphate (R01529, EC 5.1.3.1). Catalysed by ribulose-phosphate 3-epimerase: rpe (CH46_761).
2-Polyprenyl-6-methoxyphenol <=> 2-Polyprenyl-6-methoxy-1,4-benzoquinone. 2-Polyprenyl-6-methoxyphenol + Oxygen <=> 2-Polyprenyl-6-methoxy-1,4-benzoquinone + H2O (R08773, EC 1.14.13.-). Catalysed by 2-octaprenyl-6-methoxyphenol hydroxylase: ubiH.
2-Polyprenyl-6-methoxy-1,4-benzoquinone <=> 2-Polyprenyl-3-methyl-6-methoxy-1,4-benzoquinone. 2-Polyprenyl-6-methoxy-1,4-benzoquinone + S-Adenosyl-L-methionine <=> 2-Polyprenyl-3-methyl-6-methoxy-1,4-benzoquinone + S-Adenosyl-L-homocysteine (R08774). Catalysed by demethylmenaquinone methyltransferase / 2-methoxy-6-polyprenyl-1,4-benzoquinol methylase: ubiE.
2-Polyprenyl-3-methyl-6-methoxy-1,4-benzoquinone <=> 2-Polyprenyl-3-methyl-5-hydroxy-6-methoxy-1,4-benzoquinone. 2-Polyprenyl-3-methyl-6-methoxy-1,4-benzoquinone + Reduced acceptor + Oxygen <=> 2-Polyprenyl-3-methyl-5-hydroxy-6-methoxy-1,4-benzoquinone + Acceptor + H2O (R08775, EC 1.14.13.-). Catalysed by 3-demethoxyubiquinol 3-hydroxylase: CH46_2494.
D-Fructose 6-phosphate <=> D-Fructose 1,6-bisphosphate. ATP + D-Fructose 6-phosphate <=> ADP + D-Fructose 1,6-bisphosphate (R00756, EC 2.7.1.11). Catalysed by 6-phosphofructokinase 1: pfkA (CH46_837).
D-Fructose 1,6-bisphosphate <=> Glycerone phosphate + D-Glyceraldehyde 3-phosphate (R01068, EC 4.1.2.13). Catalysed by fructose-bisphosphate aldolase, class II: CH46_1096, fbaA (CH46_4227).
D-Glyceraldehyde 3-phosphate <=> Glycerone phosphate (R01015, EC 5.3.1.1). Catalysed by triosephosphate isomerase (TIM): tpiA (CH46_829).
D-Glyceraldehyde 3-phosphate <=> 3-Phospho-D-glyceroyl phosphate. D-Glyceraldehyde 3-phosphate + Orthophosphate + NAD+ <=> 3-Phospho-D-glyceroyl phosphate + NADH + H+ (R01061, EC 1.2.1.12). Catalysed by glyceraldehyde 3-phosphate dehydrogenase (phosphorylating): gap (CH46_2956).
D-Glyceraldehyde 3-phosphate + D-Fructose 6-phosphate <=> D-Erythrose 4-phosphate + D-Xylulose 5-phosphate. D-Fructose 6-phosphate + D-Glyceraldehyde 3-phosphate <=> D-Erythrose 4-phosphate + D-Xylulose 5-phosphate (R01067, EC 2.2.1.1). Catalysed by transketolase: CH46_1781, CH46_1782, tkt (CH46_4221).
D-Glyceraldehyde 3-phosphate + Sedoheptulose 7-phosphate <=> D-Xylulose 5-phosphate + D-Ribose 5-phosphate. Sedoheptulose 7-phosphate + D-Glyceraldehyde 3-phosphate <=> D-Ribose 5-phosphate + D-Xylulose 5-phosphate (R01641, EC 2.2.1.1). Catalysed by transketolase: CH46_1781, CH46_1782, tkt.
D-Ribose 5-phosphate <=> 5-Phospho-alpha-D-ribose 1-diphosphate. ATP + D-Ribose 5-phosphate <=> AMP + 5-Phospho-alpha-D-ribose 1-diphosphate (R01049, EC 2.7.6.1). Catalysed by ribose-phosphate pyrophosphokinase: prs (CH46_3099).
D-Ribose 5-phosphate <=> D-Ribulose 5-phosphate (R01056, EC 5.3.1.6). Catalysed by ribose 5-phosphate isomerase A: rpiA (CH46_3), rpiA (CH46_3837); ribose 5-phosphate isomerase B: rpiB (CH46_1742).
D-Glyceraldehyde 3-phosphate + Sedoheptulose 7-phosphate <=> D-Erythrose 4-phosphate + D-Fructose 6-phosphate. Sedoheptulose 7-phosphate + D-Glyceraldehyde 3-phosphate <=> D-Erythrose 4-phosphate + D-Fructose 6-phosphate (R08575, EC 2.2.1.2). Catalysed by transaldolase: tal (CH46_449).
D-Fructose 6-phosphate <=> D-Fructose 1,6-bisphosphate. D-Fructose 1,6-bisphosphate + H2O <=> D-Fructose 6-phosphate + Orthophosphate (R00762, EC 3.1.3.11). Catalysed by fructose-1,6-bisphosphatase II: glpX (CH46_825); fructose-1,6-bisphosphatase I: CH46_1568.
L-2-Aminoadipate <=> 2-Oxoadipate. L-2-Aminoadipate + 2-Oxoglutarate <=> 2-Oxoadipate + L-Glutamate (R01939, EC 2.6.1.39). Catalysed by 2-aminoadipate transaminase: CH46_3179.
2-Oxoadipate <=> Glutaryl-CoA. 2-Oxoadipate + CoA + NAD+ <=> Glutaryl-CoA + CO2 + NADH + H+ (R01933, EC 1.2.1.-). Catalysed by dihydrolipoyl dehydrogenase: CH46_1140, lpdA; 2-oxoglutarate dehydrogenase E2 component (dihydrolipoamide succinyltransferase): sucB.
Indole <=> L-Tryptophan. L-Serine + Indole <=> L-Tryptophan + H2O (R00674, EC 4.2.1.20). Catalysed by tryptophan synthase alpha chain: trpA; tryptophan synthase beta chain: trpB.
S-Adenosyl-L-methionine <=> S-Adenosylmethioninamine. S-Adenosyl-L-methionine + H+ <=> S-Adenosylmethioninamine + CO2 (R00178, EC 4.1.1.50). Catalysed by S-adenosylmethionine decarboxylase: speD (CH46_1678).
L-Arginine <=> Agmatine. L-Arginine <=> Agmatine + CO2 (R00566, EC 4.1.1.19). Catalysed by arginine decarboxylase: adiA (CH46_3930); arginine decarboxylase: speA (CH46_4218).
Agmatine <=> N-Carbamoylputrescine. Agmatine + H2O <=> N-Carbamoylputrescine + Ammonia (R01416, EC 3.5.3.12). Catalysed by agmatine deiminase: aguA (CH46_4208).
Prephenate <=> 3-(4-Hydroxyphenyl)pyruvate. Prephenate + NAD+ <=> 3-(4-Hydroxyphenyl)pyruvate + CO2 + NADH + H+ (R01728, EC 1.3.1.12). Catalysed by chorismate mutase / prephenate dehydrogenase: tyrA.
Isocitrate <=> Oxalosuccinate. Isocitrate + NADP+ <=> Oxalosuccinate + NADPH + H+ (R01899, EC 1.1.1.42). Catalysed by isocitrate dehydrogenase: icd (CH46_3484).
Oxalosuccinate <=> 2-Oxoglutarate. Oxalosuccinate <=> 2-Oxoglutarate + CO2 (R00268, EC 1.1.1.42). Catalysed by isocitrate dehydrogenase: icd.
(S)-Malate <=> Fumarate. (S)-Malate <=> Fumarate + H2O (R01082, EC 4.2.1.2). Catalysed by fumarate hydratase, class I: fumA (CH46_1760); fumarate hydratase, class II: fumC (CH46_2850).
D-Glucose 1-phosphate <=> alpha-D-Glucose 6-phosphate (R00959, EC 5.4.2.2). Catalysed by phosphoglucomutase: pgm (CH46_2423).
alpha-D-Glucose 6-phosphate <=> beta-D-Glucose 6-phosphate (R02739, EC 5.1.3.15, 5.3.1.9). Catalysed by glucose-6-phosphate 1-epimerase: CH46_2957; glucose-6-phosphate isomerase: pgi (CH46_1369).
beta-D-Glucose 6-phosphate <=> D-Glucono-1,5-lactone 6-phosphate. beta-D-Glucose 6-phosphate + NADP+ <=> D-Glucono-1,5-lactone 6-phosphate + NADPH + H+ (R02736, EC 1.1.1.363, 1.1.1.49). Catalysed by glucose-6-phosphate 1-dehydrogenase: zwf (CH46_3045).
D-Glucono-1,5-lactone 6-phosphate <=> 6-Phospho-D-gluconate. D-Glucono-1,5-lactone 6-phosphate + H2O <=> 6-Phospho-D-gluconate (R02035, EC 3.1.1.31). Catalysed by 6-phosphogluconolactonase: CH46_3984.
6-Phospho-D-gluconate <=> D-Ribulose 5-phosphate. 6-Phospho-D-gluconate + NADP+ <=> D-Ribulose 5-phosphate + CO2 + NADPH + H+ (R01528, EC 1.1.1.44). Catalysed by 6-phosphogluconate dehydrogenase: gnd (CH46_3585).
6-Phospho-D-gluconate <=> D-Ribulose 5-phosphate. 6-Phospho-D-gluconate + NAD+ <=> D-Ribulose 5-phosphate + CO2 + NADH + H+ (R10221, EC 1.1.1.343). Catalysed by 6-phosphogluconate dehydrogenase: gnd.
beta-D-Glucose 6-phosphate <=> D-Glucono-1,5-lactone 6-phosphate. beta-D-Glucose 6-phosphate + NAD+ <=> D-Glucono-1,5-lactone 6-phosphate + NADH + H+ (R10907, EC 1.1.1.363). Catalysed by glucose-6-phosphate 1-dehydrogenase: zwf.
alpha-D-Glucose 6-phosphate <=> beta-D-Fructose 6-phosphate (R02740, EC 5.3.1.9). Catalysed by glucose-6-phosphate isomerase: pgi.
alpha-D-Glucose 6-phosphate <=> D-Fructose 6-phosphate (R13199, EC 5.3.1.9). Catalysed by glucose-6-phosphate isomerase: pgi.
D-Glucose 1-phosphate <=> D-Glucose 6-phosphate (R08639, EC 5.4.2.2). Catalysed by phosphoglucomutase: pgm.
D-Glucose 6-phosphate <=> D-Glucose. ATP + D-Glucose <=> ADP + D-Glucose 6-phosphate (R00299, EC 2.7.1.2). Catalysed by glucokinase: glk (CH46_2130).
D-Gluconic acid <=> 6-Phospho-D-gluconate. ATP + D-Gluconic acid <=> ADP + 6-Phospho-D-gluconate (R01737, EC 2.7.1.12). Catalysed by gluconokinase: CH46_1103, CH46_2574.
D-Glucose 6-phosphate <=> D-Fructose 6-phosphate (R00771, EC 5.3.1.9). Catalysed by glucose-6-phosphate isomerase: pgi.
1D-myo-Inositol 3-phosphate <=> myo-Inositol. 1D-myo-Inositol 3-phosphate + H2O <=> myo-Inositol + Orthophosphate (R01187, EC 3.1.3.25). Catalysed by myo-inositol-1(or 4)-monophosphatase: suhB (CH46_2203).
myo-Inositol <=> 2,4,6/3,5-Pentahydroxycyclohexanone. myo-Inositol + NAD+ <=> 2,4,6/3,5-Pentahydroxycyclohexanone + NADH + H+ (R01183, EC 1.1.1.18). Catalysed by myo-inositol 2-dehydrogenase / D-chiro-inositol 1-dehydrogenase: CH46_2536, CH46_2537.
Starch <=> D-Glucose 1-phosphate. Starch + Orthophosphate <=> Amylose + D-Glucose 1-phosphate (R02111, EC 2.4.1.1). Catalysed by glycogen phosphorylase: glgP (CH46_1120), glgP (CH46_791); 4-alpha-glucanotransferase: malQ (CH46_790).
Starch <=> Maltose + Dextrin. Starch <=> Dextrin + Maltose (R02112, EC 3.2.1.1). Catalysed by alpha-amylase: CH46_971.
Maltodextrin <=> Maltose. Maltodextrin + H2O <=> Maltose (R11262, EC 3.2.1.1). Catalysed by alpha-amylase: CH46_971.
L-Homoserine <=> O-Succinyl-L-homoserine. Succinyl-CoA + L-Homoserine <=> CoA + O-Succinyl-L-homoserine (R01777, EC 2.3.1.46). Catalysed by homoserine O-succinyltransferase/O-acetyltransferase: metA (CH46_1359).
O-Succinyl-L-homoserine <=> Succinate + L-Cystathionine. O-Succinyl-L-homoserine + L-Cysteine <=> L-Cystathionine + Succinate (R03260, EC 2.5.1.48). Catalysed by cystathionine gamma-synthase: metB (CH46_802).
Succinate <=> Succinyl-CoA. ATP + Succinate + CoA <=> ADP + Orthophosphate + Succinyl-CoA (R00405, EC 6.2.1.5). Catalysed by succinyl-CoA synthetase alpha subunit: sucD (CH46_4021); succinyl-CoA synthetase beta subunit: sucC (CH46_4022).
Succinate <=> Fumarate. Quinone + Succinate <=> Hydroquinone + Fumarate (R02164, EC 1.3.5.1). Catalysed by succinate dehydrogenase flavoprotein subunit: sdhA (CH46_4026); succinate dehydrogenase iron-sulfur subunit: sdhB (CH46_4025); succinate dehydrogenase cytochrome b subunit: sdhC (CH46_4028); succinate dehydrogenase membrane anchor subunit: sdhD (CH46_4027); succinate dehydrogenase flavoprotein subunit: frdA (CH46_555); succinate dehydrogenase iron-sulfur subunit: frdB (CH46_556); succinate dehydrogenase subunit C: frdC (CH46_557); succinate dehydrogenase subunit D: frdD (CH46_558).
L-Threonine <=> Glycine. L-Threonine <=> Glycine + Acetaldehyde (R00751, EC 4.1.2.48). Catalysed by threonine aldolase: ltaE (CH46_3772).
L-Threonine <=> 2-Oxobutanoate. L-Threonine <=> 2-Oxobutanoate + Ammonia (R00996, EC 4.3.1.19). Catalysed by threonine dehydratase: ilvA, CH46_962.
Fe-coproporphyrin III <=> Coproporphyrin III. Fe-coproporphyrin III + 2 H+ <=> Coproporphyrin III + Fe2+ (R11329, EC 4.99.1.9). Catalysed by protoporphyrin/coproporphyrin ferrochelatase: hemH.
Aminofructose 6-phosphate <=> Iminoerythrose 4-phosphate. Aminofructose 6-phosphate + D-Ribose 5-phosphate <=> Iminoerythrose 4-phosphate + Sedoheptulose 7-phosphate (R06590, EC 2.2.1.1). Catalysed by transketolase: CH46_1781, CH46_1782, tkt.
AMP <=> ADP. ATP + AMP <=> 2 ADP (R00127, EC 2.7.4.3). Catalysed by adenylate kinase: adk (CH46_1981).
IMP <=> 1-(5'-Phosphoribosyl)-5-formamido-4-imidazolecarboxamide. IMP + H2O <=> 1-(5'-Phosphoribosyl)-5-formamido-4-imidazolecarboxamide (R01127, EC 3.5.4.10). Catalysed by phosphoribosylaminoimidazolecarboxamide formyltransferase / IMP cyclohydrolase: purH (CH46_1348).
IMP <=> Xanthosine 5'-phosphate. IMP + NAD+ + H2O <=> Xanthosine 5'-phosphate + NADH + H+ (R01130, EC 1.1.1.205). Catalysed by IMP dehydrogenase: guaB (CH46_2231).
Xanthosine 5'-phosphate <=> Xanthine. Xanthosine 5'-phosphate + Diphosphate <=> Xanthine + 5-Phospho-alpha-D-ribose 1-diphosphate (R02142, EC 2.4.2.22, 2.4.2.8). Catalysed by hypoxanthine phosphoribosyltransferase: hpt (CH46_1682); xanthine phosphoribosyltransferase: gpt (CH46_1881).
Xanthosine 5'-phosphate <=> Xanthosine. Xanthosine 5'-phosphate + H2O <=> Xanthosine + Orthophosphate (R02719, EC 3.1.3.5). Catalysed by 5'-nucleotidase: CH46_2487; 5'/3'-nucleotidase: surE (CH46_1737); 5'-nucleotidase / UDP-sugar diphosphatase: CH46_2007, CH46_2008.
Xanthosine <=> Xanthine. Xanthosine + Orthophosphate <=> Xanthine + alpha-D-Ribose 1-phosphate (R02297, EC 2.4.2.1). Catalysed by purine-nucleoside phosphorylase: xapA (CH46_3961); purine-nucleoside phosphorylase: deoD (CH46_475); purine/pyrimidine-nucleoside phosphorylase: CH46_1891.
L-Asparagine <=> L-Aspartate. ATP + L-Aspartate + Ammonia <=> AMP + Diphosphate + L-Asparagine (R00483, EC 6.3.1.1). Catalysed by aspartate--ammonia ligase: asnA (CH46_915).
L-Asparagine <=> L-Aspartate. L-Asparagine + H2O <=> L-Aspartate + Ammonia (R00485, EC 3.5.1.1). Catalysed by L-asparaginase: ansA (CH46_2952), ansB (CH46_3742).
Sulfate <=> Adenylyl sulfate. ATP + Sulfate <=> Diphosphate + Adenylyl sulfate (R00529, EC 2.7.7.4). Catalysed by sulfate adenylyltransferase subunit 1: cysN (CH46_1730); sulfate adenylyltransferase subunit 2: cysD (CH46_1729).
L-Asparagine <=> L-Aspartate. ATP + L-Aspartate + L-Glutamine + H2O <=> AMP + Diphosphate + L-Asparagine + L-Glutamate (R00578, EC 6.3.5.4). Catalysed by asparagine synthase (glutamine-hydrolysing): asnB (CH46_2488).
N-Acetylornithine <=> L-Ornithine. N-Acetylornithine + H2O <=> Acetate + L-Ornithine (R00669, EC 3.5.1.16). Catalysed by acetylornithine deacetylase: argE (CH46_1130).
Ethanol <=> Acetaldehyde. Ethanol + NAD+ <=> Acetaldehyde + NADH + H+ (R00754, EC 1.1.1.1). Catalysed by S-(hydroxymethyl)glutathione dehydrogenase / alcohol dehydrogenase: CH46_3624; acetaldehyde dehydrogenase / alcohol dehydrogenase: adhE (CH46_2932); alcohol dehydrogenase: fucO (CH46_588).
5-Phosphoribosylamine <=> 5-Phospho-alpha-D-ribose 1-diphosphate. 5-Phosphoribosylamine + Diphosphate + L-Glutamate <=> L-Glutamine + 5-Phospho-alpha-D-ribose 1-diphosphate + H2O (R01072, EC 2.4.2.14). Catalysed by amidophosphoribosyltransferase: purF (CH46_2329).
L-Leucine <=> 4-Methyl-2-oxopentanoate. L-Leucine + 2-Oxoglutarate <=> 4-Methyl-2-oxopentanoate + L-Glutamate (R01090, EC 2.6.1.42). Catalysed by branched-chain amino acid aminotransferase: ilvE.
Butanoyl-CoA <=> Crotonoyl-CoA. Butanoyl-CoA + NAD+ <=> Crotonoyl-CoA + NADH + H+ (R01171, EC 1.3.1.44). Catalysed by enoyl-[acyl-carrier protein] reductase / trans-2-enoyl-CoA reductase (NAD+): CH46_944.
alpha-D-Glucose <=> beta-D-Glucose (R01602, EC 5.1.3.3). Catalysed by aldose 1-epimerase: galM (CH46_3998).
beta-D-Glucose <=> beta-D-Glucose 6-phosphate. ATP + beta-D-Glucose <=> ADP + beta-D-Glucose 6-phosphate (R01600, EC 2.7.1.2). Catalysed by glucokinase: glk.
Apo-[acyl-carrier protein] <=> Acyl-carrier protein. CoA + Apo-[acyl-carrier protein] <=> Adenosine 3',5'-bisphosphate + Acyl-carrier protein (R01625, EC 2.7.8.7). Catalysed by holo-[acyl-carrier protein] synthase: acpS (CH46_2175); enterobactin synthetase component D / holo-[acyl-carrier protein] synthase: CH46_3545.
alpha-D-Glucose <=> alpha-D-Glucose 6-phosphate. ATP + alpha-D-Glucose <=> ADP + alpha-D-Glucose 6-phosphate (R01786, EC 2.7.1.2). Catalysed by glucokinase: glk.
(S)-3-Hydroxybutanoyl-CoA <=> Acetoacetyl-CoA. (S)-3-Hydroxybutanoyl-CoA + NAD+ <=> Acetoacetyl-CoA + NADH + H+ (R01975, EC 1.1.1.35). Catalysed by 3-hydroxyacyl-CoA dehydrogenase / enoyl-CoA hydratase / 3-hydroxybutyryl-CoA epimerase: fadJ (CH46_2354); 3-hydroxyacyl-CoA dehydrogenase / enoyl-CoA hydratase / 3-hydroxybutyryl-CoA epimerase / enoyl-CoA isomerase: fadB (CH46_1300).
N-Acetylornithine <=> N-Acetyl-L-glutamate 5-semialdehyde. N-Acetylornithine + 2-Oxoglutarate <=> N-Acetyl-L-glutamate 5-semialdehyde + L-Glutamate (R02283, EC 2.6.1.11). Catalysed by acetylornithine/N-succinyldiaminopimelate aminotransferase: astC (CH46_743).
Prunasin <=> Mandelonitrile. Prunasin + H2O <=> Mandelonitrile + D-Glucose (R02558, EC 3.2.1.21). Catalysed by beta-glucosidase: bglB, CH46_302.
Prunasin <=> Amygdalin. Prunasin + D-Glucose <=> Amygdalin + H2O (R02985, EC 3.2.1.21). Catalysed by beta-glucosidase: bglB, CH46_302.
(S)-3-Hydroxybutanoyl-CoA <=> Crotonoyl-CoA. (S)-3-Hydroxybutanoyl-CoA <=> Crotonoyl-CoA + H2O (R03026, EC 4.2.1.17). Catalysed by 3-hydroxyacyl-CoA dehydrogenase / enoyl-CoA hydratase / 3-hydroxybutyryl-CoA epimerase: fadJ; 3-hydroxyacyl-CoA dehydrogenase / enoyl-CoA hydratase / 3-hydroxybutyryl-CoA epimerase / enoyl-CoA isomerase: fadB.
5-Phosphoribosylamine <=> 5'-Phosphoribosylglycinamide. ATP + 5-Phosphoribosylamine + Glycine <=> ADP + Orthophosphate + 5'-Phosphoribosylglycinamide (R04144, EC 6.3.4.13). Catalysed by phosphoribosylamine---glycine ligase: purD (CH46_1347).
5'-Phosphoribosylglycinamide <=> 5'-Phosphoribosyl-N-formylglycinamide. 10-Formyltetrahydrofolate + 5'-Phosphoribosylglycinamide <=> Tetrahydrofolate + 5'-Phosphoribosyl-N-formylglycinamide (R04325, EC 2.1.2.2). Catalysed by phosphoribosylglycinamide formyltransferase 1: purN (CH46_2273).
5'-Phosphoribosyl-N-formylglycinamide <=> 2-(Formamido)-N1-(5'-phosphoribosyl)acetamidine. ATP + 5'-Phosphoribosyl-N-formylglycinamide + L-Glutamine + H2O <=> ADP + Orthophosphate + 2-(Formamido)-N1-(5'-phosphoribosyl)acetamidine + L-Glutamate (R04463, EC 6.3.5.3). Catalysed by phosphoribosylformylglycinamidine synthase: purL (CH46_2183).
2-(Formamido)-N1-(5'-phosphoribosyl)acetamidine <=> Aminoimidazole ribotide. ATP + 2-(Formamido)-N1-(5'-phosphoribosyl)acetamidine <=> ADP + Orthophosphate + Aminoimidazole ribotide (R04208, EC 6.3.3.1). Catalysed by phosphoribosylformylglycinamidine cyclo-ligase: purM (CH46_2274).
Aminoimidazole ribotide <=> 5-Carboxyamino-1-(5-phospho-D-ribosyl)imidazole. ATP + Aminoimidazole ribotide + HCO3- <=> ADP + Orthophosphate + 5-Carboxyamino-1-(5-phospho-D-ribosyl)imidazole (R07404, EC 6.3.4.18). Catalysed by 5-(carboxyamino)imidazole ribonucleotide synthase: purK (CH46_2023).
5-Carboxyamino-1-(5-phospho-D-ribosyl)imidazole <=> 1-(5-Phospho-D-ribosyl)-5-amino-4-imidazolecarboxylate (R07405, EC 5.4.99.18). Catalysed by 5-(carboxyamino)imidazole ribonucleotide mutase: purE (CH46_2024).
1-(5-Phospho-D-ribosyl)-5-amino-4-imidazolecarboxylate <=> 1-(5'-Phosphoribosyl)-5-amino-4-(N-succinocarboxamide)-imidazole. ATP + 1-(5-Phospho-D-ribosyl)-5-amino-4-imidazolecarboxylate + L-Aspartate <=> ADP + Orthophosphate + 1-(5'-Phosphoribosyl)-5-amino-4-(N-succinocarboxamide)-imidazole (R04591, EC 6.3.2.6). Catalysed by phosphoribosylaminoimidazole-succinocarboxamide synthase: purC (CH46_2041).
1-(5'-Phosphoribosyl)-5-amino-4-(N-succinocarboxamide)-imidazole <=> 1-(5'-Phosphoribosyl)-5-amino-4-imidazolecarboxamide. 1-(5'-Phosphoribosyl)-5-amino-4-(N-succinocarboxamide)-imidazole <=> Fumarate + 1-(5'-Phosphoribosyl)-5-amino-4-imidazolecarboxamide (R04559, EC 4.3.2.2). Catalysed by adenylosuccinate lyase: purB (CH46_3489).
1-(5'-Phosphoribosyl)-5-amino-4-imidazolecarboxamide <=> 1-(5'-Phosphoribosyl)-5-formamido-4-imidazolecarboxamide. 10-Formyltetrahydrofolate + 1-(5'-Phosphoribosyl)-5-amino-4-imidazolecarboxamide <=> Tetrahydrofolate + 1-(5'-Phosphoribosyl)-5-formamido-4-imidazolecarboxamide (R04560, EC 2.1.2.3). Catalysed by phosphoribosylaminoimidazolecarboxamide formyltransferase / IMP cyclohydrolase: purH.
5'-Phosphoribosylglycinamide <=> 5'-Phosphoribosyl-N-formylglycinamide. Formate + ATP + 5'-Phosphoribosylglycinamide <=> ADP + Orthophosphate + 5'-Phosphoribosyl-N-formylglycinamide (R06974, EC 6.3.1.21). Catalysed by phosphoribosylglycinamide formyltransferase 2: purT (CH46_3348).
(2S,3S)-3-Hydroxy-2-methylbutanoyl-CoA <=> 2-Methylacetoacetyl-CoA. (2S,3S)-3-Hydroxy-2-methylbutanoyl-CoA + NAD+ <=> 2-Methylacetoacetyl-CoA + NADH + H+ (R04203, EC 1.1.1.35). Catalysed by 3-hydroxyacyl-CoA dehydrogenase / enoyl-CoA hydratase / 3-hydroxybutyryl-CoA epimerase: fadJ; 3-hydroxyacyl-CoA dehydrogenase / enoyl-CoA hydratase / 3-hydroxybutyryl-CoA epimerase / enoyl-CoA isomerase: fadB.
(2S,3S)-3-Hydroxy-2-methylbutanoyl-CoA <=> 2-Methylbut-2-enoyl-CoA. (2S,3S)-3-Hydroxy-2-methylbutanoyl-CoA <=> 2-Methylbut-2-enoyl-CoA + H2O (R04204, EC 4.2.1.17). Catalysed by 3-hydroxyacyl-CoA dehydrogenase / enoyl-CoA hydratase / 3-hydroxybutyryl-CoA epimerase: fadJ; 3-hydroxyacyl-CoA dehydrogenase / enoyl-CoA hydratase / 3-hydroxybutyryl-CoA epimerase / enoyl-CoA isomerase: fadB.
2-Octaprenyl-6-methoxy-1,4-benzoquinone <=> 2-Octaprenyl-3-methyl-6-methoxy-1,4-benzoquinone. 2-Octaprenyl-6-methoxy-1,4-benzoquinone + S-Adenosyl-L-methionine <=> 2-Octaprenyl-3-methyl-6-methoxy-1,4-benzoquinone + S-Adenosyl-L-homocysteine (R04990). Catalysed by demethylmenaquinone methyltransferase / 2-methoxy-6-polyprenyl-1,4-benzoquinol methylase: ubiE.
2-Octaprenyl-3-methyl-5-hydroxy-6-methoxy-1,4-benzoquinone <=> Ubiquinone-8. 2-Octaprenyl-3-methyl-5-hydroxy-6-methoxy-1,4-benzoquinone + S-Adenosyl-L-methionine <=> Ubiquinone-8 + S-Adenosyl-L-homocysteine (R05614, EC 2.1.1.64). Catalysed by 2-polyprenyl-6-hydroxyphenyl methylase / 3-demethylubiquinone-9 3-methyltransferase: ubiG.
UDP-glucose <=> D-Glucose 1-phosphate. UTP + D-Glucose 1-phosphate <=> Diphosphate + UDP-glucose (R00289, EC 2.7.7.9). Catalysed by UTP--glucose-1-phosphate uridylyltransferase: galU (CH46_3586), galU (CH46_3587).
D-Fructose <=> D-Fructose 6-phosphate. ATP + D-Fructose <=> ADP + D-Fructose 6-phosphate (R00760, EC 2.7.1.4). Catalysed by fructokinase: CH46_1893.
Sucrose <=> D-Fructose. Sucrose + H2O <=> D-Fructose + D-Glucose (R00801, EC 3.2.1.20). Catalysed by alpha-glucosidase: CH46_1903, CH46_69.
Enzyme N6-(dihydrolipoyl)lysine + NAD+ <=> Enzyme N6-(lipoyl)lysine + NADH + H+ (R07618, EC 1.8.1.4). Catalysed by dihydrolipoyl dehydrogenase: CH46_1140, lpdA.
Sinigrin-6-phosphate + H2O <=> Allyl isothiocyanate + Sulfate + D-Glucose 6-phosphate (R13792, EC 3.2.1.86). Catalysed by 6-phospho-beta-glucosidase: CH46_3874.

Other genes on the map
glpE (CH46_794): thiosulfate sulfurtransferase glpE [K02439; EC 2.8.1.1]
plsX (CH46_3528): fatty acid/phospholipid synthesis protein PlsX [K03621; EC 2.3.1.274]
aguB (CH46_4209): N-carbamoylputrescine amidase [K12251; EC 3.5.1.53]
CH46_1612: hypothetical protein [K24843]

Name of this pathway: Biosynthesis of secondary metabolites - Yersinia pestis El Dorado
KEGG pathway ypl01110

Modules complete in this genome
Valine/isoleucine biosynthesis, pyruvate => valine / 2-oxobutanoate => isoleucine (M00019)
Cysteine biosynthesis, serine => cysteine (M00021)
Shikimate pathway, phosphoenolpyruvate + erythrose-4P => chorismate (M00022)
Tryptophan biosynthesis, chorismate => tryptophan (M00023)
Phenylalanine biosynthesis, chorismate => phenylpyruvate => phenylalanine (M00024)
Riboflavin biosynthesis, plants and bacteria, GTP => riboflavin/FMN/FAD (M00125)
Histidine biosynthesis, PRPP => histidine (M00026)
Glyoxylate cycle (M00012)
Menaquinone biosynthesis, chorismate (+ polyprenyl-PP) => menaquinol (M00116)
Ubiquinone biosynthesis, prokaryotes, chorismate (+ polyprenyl-PP) => ubiquinol (M00117)
Pantothenate biosynthesis, valine/L-aspartate => pantothenate (M00119)
Threonine biosynthesis, aspartate => homoserine => threonine (M00018)
Heme biosynthesis, plants and bacteria, glutamate => heme (M00121)
Leucine biosynthesis, 2-oxoisovalerate => 2-oxoisocaproate (M00432)
Siroheme biosynthesis, glutamyl-tRNA => siroheme (M00846)
Aerobactin biosynthesis, lysine => aerobactin (M00918)
Ubiquinone biosynthesis, O2-independent, prokaryotes, chorismate (+ polyprenyl-PP) => ubiquinol (M00989)
